One subsystem of draft (petemeng/metagenomics-best-practices), a genome-scale metabolic model of an organism or community that the file does not name: 21 reactions and 11 genes.
The model file names no subsystems; reactions are grouped by the subsystem or pathway that their identifiers have in BiGG, VMH, KEGG or MetaCyc, so a group may be only a fragment of its pathway.

1. Acetaldehyde reversible transport
   Acetaldehyde [extracellular space] <-> Acetaldehyde [cytosol]
   Genes: none (spontaneous)

2. N-acetyl-D-mannosamine transport via PTS
   N-Acetyl-D-mannosamine [extracellular space] + Phosphoenolpyruvate [cytosol] -> N-Acetyl-D-mannosamine 6-phosphate [cytosol] + Pyruvate [cytosol]
   Genes: TRUNC_100__k141_38696_6 and TRUNC_100__k141_38696_7

3. L arganine reversible transport via proton symport
   L-Arginine [extracellular space] + H+ [extracellular space] -> L-Arginine [cytosol] + H+ [cytosol]
   Genes: TRUNC_100__k141_21924_62

4. ARGtiDF
   L-Arginine [extracellular space] <-> L-Arginine [cytosol]
   Genes: TRUNC_100__k141_21924_62

5. Benzoate transport (diffusion)
   Benzoate [extracellular space] <-> Benzoate [cytosol]
   Genes: none (spontaneous)

6. Choline transport via proton symport
   Choline [extracellular space] + H+ [extracellular space] -> Choline [cytosol] + H+ [cytosol]
   Genes: TRUNC_100__k141_33300_26

7. CO2 transporter via diffusion
   CO2 [extracellular space] <-> CO2 [cytosol]
   Genes: none (spontaneous)

8. Iron  II  transport
   Fe2+ [extracellular space] -> Fe2+ [cytosol]
   Genes: TRUNC_100__k141_22112_50

9. Formate transport via diffusion
   Formate [cytosol] -> Formate [extracellular space]
   Genes: TRUNC_100__k141_21507_30

10. Fructose transport via PEP:Pyr PTS (f6p generating)
   D-Fructose [extracellular space] + Phosphoenolpyruvate [cytosol] -> D-Fructose 6-phosphate [cytosol] + Pyruvate [cytosol]
   Genes: TRUNC_100__k141_20443_98 and TRUNC_100__k141_38696_8

11. Guanine transport
   Guanine [extracellular space] <-> Guanine [cytosol]
   Genes: TRUNC_100__k141_33461_2

12. H2O transport via diffusion
   H2O [extracellular space] <-> H2O [cytosol]
   Genes: none (spontaneous)

13. Potassium reversible transport  via proton symport
   H+ [extracellular space] + Potassium [extracellular space] -> H+ [cytosol] + Potassium [cytosol]
   Genes: TRUNC_100__k141_51470_3

14. LYStiDF
   L-Lysine [extracellular space] <-> L-Lysine [cytosol]
   Genes: TRUNC_100__k141_21924_62

15. Sodium proton antiporter  HNA is 11
   H+ [extracellular space] + Sodium [cytosol] -> H+ [cytosol] + Sodium [extracellular space]
   Genes: TRUNC_100__k141_21507_109

16. Ornithine transport via diffusion
   Ornithine [extracellular space] <-> Ornithine [cytosol]
   Genes: TRUNC_100__k141_21924_62

17. Spermidine transport in via proton antiport
   H+ [extracellular space] + Spermidine [cytosol] -> H+ [cytosol] + Spermidine [extracellular space]

18. Thymine reversible transport via facilated diffusion
   Thymine [extracellular space] <-> Thymine [cytosol]
   Genes: TRUNC_100__k141_33461_2

19. Uracil transport via facilated diffusion
   Uracil [extracellular space] <-> Uracil [cytosol]
   Genes: TRUNC_100__k141_33461_2

Boundary reactions, cytosol, both ways: 4-Aminobutanal.

Boundary reactions, extracellular space, both ways: Octadecenoate (n-C18:1).

Subsystem: Transport, extracellular